One subsystem of cglutamicum_growth_product_cost (HamedRst/GEM-engine), a genome-scale metabolic model of Corynebacterium glutamicum ATCC 13032: 50 reactions and 22 genes.

1. Butanesulfonate transport via ABC system
   Butanesulfonate [extracellular space] + ATP [cytosol] + H2O [cytosol] -> Butanesulfonate [cytosol] + Phosphate [cytosol] + H+ [cytosol] + ADP [cytosol]
   Genes: lcl_NC_006958_1_prot_WP_011014211_1_1185 and lcl_NC_006958_1_prot_WP_011015133_1_2331

2. FMN dependent monooxygenase  butanesulfonate
   Butanesulfonate + Flavin mononucleotide reduced + O2 -> Butanal + H2O + H+ + FMN + Sulfite  (cytosol)
   Genes: lcl_NC_006958_1_prot_WP_011014210_1_1184

3. Cysteine synthase  Thiosulfate, EC 4.2.99.8, 2.5.1.47, 2.5.1.49
   Thiosulfate + Reduced thioredoxin + O-Acetyl-L-serine <-> Oxidized thioredoxin + L-Cysteine + Acetate + H+ + Sulfite  (cytosol)
   Genes: lcl_NC_006958_1_prot_WP_011265967_1_2441

4. O-succinylhomoserine lyase (L-cysteine), EC 2.5.1.48
   O-Succinyl-L-homoserine + L-Cysteine -> L-Cystathionine + H+ + Succinate  (cytosol)
   Genes: lcl_NC_006958_1_prot_WP_011015127_1_2323 or lcl_NC_006958_1_prot_WP_011015376_1_2659

5. Cystathionine g lyase, EC 4.4.1.1
   L-Cystathionine + H2O -> Ammonium + L-Cysteine + 2-Oxobutanoate  (cytosol)
   Genes: lcl_NC_006958_1_prot_WP_011015376_1_2659

6. Tryptophanase  L cysteine, EC 4.4.1.28, 4.4.1.1, 4.4.1.8
   H2O + L-Cysteine -> Pyruvate + Ammonium + Hydrogen sulfide  (cytosol)
   Genes: lcl_NC_006958_1_prot_WP_011015376_1_2659

7. Cysteine synthase, EC 2.5.1.47, 2.5.1.65
   Hydrogen sulfide + O-Acetyl-L-serine -> L-Cysteine + Acetate + H+  (cytosol)
   Genes: lcl_NC_006958_1_prot_WP_011265967_1_2441

8. Cysteine synthase, EC 2.5.1.47, 2.5.1.65
   Hydrogen sulfide + O-Acetyl-L-serine -> L-Cysteine + Acetate + H+  (cytosol)
   Genes: lcl_NC_006958_1_prot_WP_011265967_1_2441

9. O-succinylhomoserine lyase (H2S), EC 2.5.1.48, 2.5.1.-
   Hydrogen sulfide + O-Succinyl-L-homoserine -> H+ + L-Homocysteine + Succinate  (cytosol)
   Genes: lcl_NC_006958_1_prot_WP_011015376_1_2659

10. Butanesulfonate transport via ABC system (periplasm)
   ATP [cytosol] + Butanesulfonate [periplasm] + H2O [cytosol] -> Butanesulfonate [cytosol] + H+ [cytosol] + ADP [cytosol] + Phosphate [cytosol]
   Genes: lcl_NC_006958_1_prot_WP_011014213_1_1187 or (lcl_NC_006958_1_prot_WP_011014211_1_1185 and lcl_NC_006958_1_prot_WP_011014212_1_1186) or (lcl_NC_006958_1_prot_WP_011014211_1_1185 and lcl_NC_006958_1_prot_WP_011014213_1_1187) or (lcl_NC_006958_1_prot_WP_011014212_1_1186 and lcl_NC_006958_1_prot_WP_011014213_1_1187) or (lcl_NC_006958_1_prot_WP_011014211_1_1185 and lcl_NC_006958_1_prot_WP_011014212_1_1186 and lcl_NC_006958_1_prot_WP_011014213_1_1187)

11. FMNH2-dependent monooxygenase (butanesulfonate), EC 1.14.14.5
   Reduced FMN + O2 + Butanesulfonate -> FMN + Butanal + Sulfite + H2O + H+  (cytosol)
   Genes: lcl_NC_006958_1_prot_WP_011014210_1_1184

12. CYSTGL_1
   H2O + L Cystathionine -> Ammonium + L-Cysteine + 2-Oxobutanoate  (cytosol)
   Genes: lcl_NC_006958_1_prot_WP_011015376_1_2659

13. CDP-diacylglycerol synthetase (n-C12:0), EC 2.7.7.41
   1,2-didodecanoyl-sn-glycerol 3-phosphate + H+ + CTP -> CDP-1,2-didodecanoylglycerol + Diphosphate  (cytosol)
   Genes: lcl_NC_006958_1_prot_WP_011014801_1_1881

14. CDP-diacylglycerol synthetase (n-C14:0), EC 2.7.7.41
   H+ + CTP + 1,2-ditetradecanoyl-sn-glycerol 3-phosphate -> CDP-1,2-ditetradecanoylglycerol + Diphosphate  (cytosol)
   Genes: lcl_NC_006958_1_prot_WP_011014801_1_1881

15. CDP-diacylglycerol synthetase (n-C16:0), EC 2.7.7.41
   1,2-dihexadecanoyl-sn-glycerol 3-phosphate + H+ + CTP -> Diphosphate + CDP-1,2-dihexadecanoylglycerol  (cytosol)
   Genes: lcl_NC_006958_1_prot_WP_003857552_1_1919 or lcl_NC_006958_1_prot_WP_011014801_1_1881

16. CDP-diacylglycerol synthetase (n-C16:1), EC 2.7.7.41
   CTP + 1,2-dihexadec-9-enoyl-sn-glycerol 3-phosphate + H+ -> CDP-1,2-dihexadec-9-enoylglycerol + Diphosphate  (cytosol)
   Genes: lcl_NC_006958_1_prot_WP_011014801_1_1881

17. CDP-diacylglycerol synthetase (n-C18:0), EC 2.7.7.41
   1,2-dioctadecanoyl-sn-glycerol 3-phosphate + H+ + CTP -> CDP-1,2-dioctadecanoylglycerol + Diphosphate  (cytosol)
   Genes: lcl_NC_006958_1_prot_WP_011014801_1_1881

18. CDP-diacylglycerol synthetase (n-C18:1), EC 2.7.7.41
   1,2-dioctadec-11-enoyl-sn-glycerol 3-phosphate + H+ + CTP -> CDP-1,2-dioctadec-11-enoylglycerol + Diphosphate  (cytosol)
   Genes: lcl_NC_006958_1_prot_WP_011014801_1_1881

19. Ethanesulfonate transport via ABC system
   ATP [cytosol] + H2O [cytosol] + Ethanesulfonate [extracellular space] -> Ethanesulfonate [cytosol] + Phosphate [cytosol] + H+ [cytosol] + ADP [cytosol]
   Genes: lcl_NC_006958_1_prot_WP_011014211_1_1185 and lcl_NC_006958_1_prot_WP_011015133_1_2331

20. FMN dependent monooxygenase  ethanesulfonate
   Ethanesulfonate + Flavin mononucleotide reduced + O2 -> Acetaldehyde + H2O + H+ + FMN + Sulfite  (cytosol)
   Genes: lcl_NC_006958_1_prot_WP_011014210_1_1184

21. Ethanesulfonate transport via ABC system (periplasm)
   Ethanesulfonate [periplasm] + H2O [cytosol] + ATP [cytosol] -> Ethanesulfonate [cytosol] + H+ [cytosol] + ADP [cytosol] + Phosphate [cytosol]
   Genes: lcl_NC_006958_1_prot_WP_011014213_1_1187 or (lcl_NC_006958_1_prot_WP_011014211_1_1185 and lcl_NC_006958_1_prot_WP_011014212_1_1186) or (lcl_NC_006958_1_prot_WP_011014211_1_1185 and lcl_NC_006958_1_prot_WP_011014213_1_1187) or (lcl_NC_006958_1_prot_WP_011014212_1_1186 and lcl_NC_006958_1_prot_WP_011014213_1_1187) or (lcl_NC_006958_1_prot_WP_011014211_1_1185 and lcl_NC_006958_1_prot_WP_011014212_1_1186 and lcl_NC_006958_1_prot_WP_011014213_1_1187)

22. FMNH2-dependent monooxygenase (ethanesulfonate)
   O2 + Reduced FMN + Ethanesulfonate -> Acetaldehyde + H2O + H+ + FMN + Sulfite  (cytosol)
   Genes: lcl_NC_006958_1_prot_WP_011014210_1_1184

23. Hexanesulfonate transport via ABC system
   ATP [cytosol] + Hexanesulfonate [extracellular space] + H2O [cytosol] -> Hexanesulfonate [cytosol] + H+ [cytosol] + ADP [cytosol] + Phosphate [cytosol]
   Genes: lcl_NC_006958_1_prot_WP_011014211_1_1185 and lcl_NC_006958_1_prot_WP_011015133_1_2331

24. FMN dependent monooxygenase  hexanesulfonate
   Hexanesulfonate + Flavin mononucleotide reduced + O2 -> H2O + H+ + FMN + Hexanal + Sulfite  (cytosol)
   Genes: lcl_NC_006958_1_prot_WP_011014210_1_1184

25. Homoserine O trans acetylase, EC 2.3.1.31
   L-Homoserine + Acetyl-CoA <-> O Acetyl L homoserine + CoA  (cytosol)
   Genes: lcl_NC_006958_1_prot_WP_003862382_1_815 or lcl_NC_006958_1_prot_WP_011013793_1_630

26. Isethionate transport via ABC system (periplasm)
   ATP [cytosol] + Isethionic acid [periplasm] + H2O [cytosol] -> H+ [cytosol] + ADP [cytosol] + Isethionic acid [cytosol] + Phosphate [cytosol]
   Genes: lcl_NC_006958_1_prot_WP_011014213_1_1187 or (lcl_NC_006958_1_prot_WP_011014211_1_1185 and lcl_NC_006958_1_prot_WP_011014212_1_1186) or (lcl_NC_006958_1_prot_WP_011014211_1_1185 and lcl_NC_006958_1_prot_WP_011014213_1_1187) or (lcl_NC_006958_1_prot_WP_011014212_1_1186 and lcl_NC_006958_1_prot_WP_011014213_1_1187) or (lcl_NC_006958_1_prot_WP_011014211_1_1185 and lcl_NC_006958_1_prot_WP_011014212_1_1186 and lcl_NC_006958_1_prot_WP_011014213_1_1187)

27. FMNH2-dependent monooxygenase, EC 1.14.14.5
   O2 + Isethionic acid + Reduced FMN -> H2O + H+ + Sulfite + FMN + Glycolaldehyde  (cytosol)
   Genes: lcl_NC_006958_1_prot_WP_011014210_1_1184

28. Isethionate transport via ABC system
   Isethionate [extracellular space] + H2O [cytosol] + ATP [cytosol] -> Isethionate [cytosol] + ADP [cytosol] + H+ [cytosol] + Phosphate [cytosol]
   Genes: lcl_NC_006958_1_prot_WP_011014211_1_1185 and lcl_NC_006958_1_prot_WP_011015133_1_2331

29. FMN dependent monooxygenase  isethionate
   Isethionate + Flavin mononucleotide reduced + O2 -> Glycolaldehyde + H2O + H+ + FMN + Sulfite  (cytosol)
   Genes: lcl_NC_006958_1_prot_WP_011014210_1_1184

30. Methanesulfonate transport via ABC system
   ATP [cytosol] + H2O [cytosol] + Methanesulfonate [extracellular space] -> H+ [cytosol] + ADP [cytosol] + Methanesulfonate [cytosol] + Phosphate [cytosol]
   Genes: lcl_NC_006958_1_prot_WP_011014211_1_1185 and lcl_NC_006958_1_prot_WP_011015133_1_2331

31. FmnRD dependent monooxygenase  methanesulfonate
   O2 + Methanesulfonate + Flavin mononucleotide reduced -> Sulfite + H2O + FMN + H+ + Formaldehyde  (cytosol)
   Genes: lcl_NC_006958_1_prot_WP_011014210_1_1184

32. FMNH2-dependent monooxygenase (methanesulfonate), EC 1.14.14.34, 1.14.14.5
   Methanesulfonate + Reduced FMN + O2 -> Formaldehyde + H2O + H+ + FMN + Sulfite  (cytosol)
   Genes: lcl_NC_006958_1_prot_WP_011014210_1_1184

33. Nitrite Reductase (NADH), EC 1.7.1.15, 1.7.1.4
   3 NADH + Nitrite + 5 H+ -> Ammonium + 2 H2O + 3 NAD+  (cytosol)
   Genes: lcl_NC_006958_1_prot_WP_011015405_1_2689

34. Nitrite reductase (NADH)
   3 NADH + Nitrite + 4 H+ -> H2O + 3 NAD+ + Ammonium hydroxide  (cytosol)
   Genes: lcl_NC_006958_1_prot_WP_011015405_1_2689

35. Nitrite reductase (NADPH), EC 1.7.1.4
   4 H+ + Nitrite + 3 NADPH -> 3 NADP+ + H2O + Ammonium hydroxide  (cytosol)
   Genes: lcl_NC_006958_1_prot_WP_011015405_1_2689

36. Sulfate adenylyltransferase, EC 2.7.7.4
   Sulfate + ATP + H+ -> Diphosphate + Adenosine 5'-phosphosulfate  (cytosol)
   Genes: lcl_NC_006958_1_prot_WP_003862775_1_2685 or (lcl_NC_006958_1_prot_WP_003862775_1_2685 and lcl_NC_006958_1_prot_WP_011015403_1_2686)

37. Adenylyl-sulfate kinase, EC 2.7.1.25
   ATP + Adenosine 5'-phosphosulfate -> H+ + 3'-Phosphoadenylyl sulfate + ADP  (cytosol)
   Genes: lcl_NC_006958_1_prot_WP_011013584_1_339 or (lcl_NC_006958_1_prot_WP_003862775_1_2685 and lcl_NC_006958_1_prot_WP_011015403_1_2686)

38. Phosphoadenylyl-sulfate reductase (thioredoxin), EC 1.8.4.8
   3'-Phosphoadenylyl sulfate + Reduced thioredoxin -> Adenosine 3',5'-bisphosphate + Oxidized thioredoxin + 2 H+ + Sulfite  (cytosol)
   Genes: lcl_NC_006958_1_prot_WP_003853541_1_2687 or lcl_NC_006958_1_prot_WP_003861174_1_2844

39. 3',5'-bisphosphate nucleotidase, EC 3.1.3.7, 3.1.3.97
   Adenosine 3',5'-bisphosphate + H2O -> AMP + Phosphate  (cytosol)
   Genes: lcl_NC_006958_1_prot_WP_003862394_1_821

40. Sulfate adenyltransferase, EC 2.7.7.4
   ATP + Sulfate + GTP + H2O -> Phosphate + GDP + Diphosphate + Adenosine 5'-phosphosulfate  (cytosol)
   Genes: lcl_NC_006958_1_prot_WP_003862775_1_2685 or lcl_NC_006958_1_prot_WP_011013696_1_484 or lcl_NC_006958_1_prot_WP_011013982_1_902 or (lcl_NC_006958_1_prot_WP_003862775_1_2685 and lcl_NC_006958_1_prot_WP_011015403_1_2686)

41. Serine O-acetyltransferase, EC 2.3.1.30
   L-Serine + Acetyl-CoA <-> O-Acetyl-L-serine + CoA  (cytosol)
   Genes: lcl_NC_006958_1_prot_WP_006286028_1_2442

42. O-acetyl-L-serine sulfhydrylase, EC 2.5.1.47
   O-Acetyl-L-serine + Thiosulfate -> S-Sulfo-L-cysteine + Acetate  (cytosol)
   Genes: lcl_NC_006958_1_prot_WP_011265967_1_2441

43. O succinylhomoserine lyase  elimination   reversible, EC 4.2.99.9, 2.5.1.48, 4.3.1.-
   O-Succinyl-L-homoserine + H2O -> Ammonium + 2-Oxobutanoate + H+ + Succinate  (cytosol)
   Genes: lcl_NC_006958_1_prot_WP_011015127_1_2323 or lcl_NC_006958_1_prot_WP_011015376_1_2659

44. Sulfoacetate transport via ABC system
   ATP [cytosol] + H2O [cytosol] + Sulfoacetate [extracellular space] -> Phosphate [cytosol] + Sulfoacetate [cytosol] + H+ [cytosol] + ADP [cytosol]
   Genes: lcl_NC_006958_1_prot_WP_011014211_1_1185 and lcl_NC_006958_1_prot_WP_011015133_1_2331

45. FMN dependent monooxygenase  sulfoacetate
   Sulfoacetate + Flavin mononucleotide reduced + O2 -> Glyoxylate + H2O + H+ + FMN + Sulfite  (cytosol)
   Genes: lcl_NC_006958_1_prot_WP_011014210_1_1184

46. Sulfoacetate transport via ABC system (periplasm)
   ATP [cytosol] + H2O [cytosol] + Sulfoacetate [periplasm] -> H+ [cytosol] + ADP [cytosol] + Sulfoacetate [cytosol] + Phosphate [cytosol]
   Genes: lcl_NC_006958_1_prot_WP_011014213_1_1187 or (lcl_NC_006958_1_prot_WP_011014211_1_1185 and lcl_NC_006958_1_prot_WP_011014212_1_1186) or (lcl_NC_006958_1_prot_WP_011014211_1_1185 and lcl_NC_006958_1_prot_WP_011014213_1_1187) or (lcl_NC_006958_1_prot_WP_011014212_1_1186 and lcl_NC_006958_1_prot_WP_011014213_1_1187) or (lcl_NC_006958_1_prot_WP_011014211_1_1185 and lcl_NC_006958_1_prot_WP_011014212_1_1186 and lcl_NC_006958_1_prot_WP_011014213_1_1187)

47. FMNH2-dependent monooxygenase (sulfoacetate)
   Reduced FMN + O2 + Sulfoacetate -> Glyoxylate + FMN + H2O + H+ + Sulfite  (cytosol)
   Genes: lcl_NC_006958_1_prot_WP_011014210_1_1184

48. Taurine transport via ABC system, EC 3.6.3.36
   ATP [cytosol] + H2O [cytosol] + Taurine [extracellular space] -> ADP [cytosol] + H+ [cytosol] + Taurine [cytosol] + Phosphate [cytosol]
   Genes: lcl_NC_006958_1_prot_WP_011014211_1_1185 and lcl_NC_006958_1_prot_WP_011015133_1_2331

49. FMN dependent monooxygenase  taurine
   O2 + Flavin mononucleotide reduced + Taurine -> Aminoacetaldehyde + H2O + H+ + Sulfite + FMN  (cytosol)
   Genes: lcl_NC_006958_1_prot_WP_011014210_1_1184

50. FMNH2 dependent monooxygenase
   O2 + Taurine + Reduced FMN -> Sulfite + Aminoacetaldehyde + H+ + FMN + H2O  (cytosol)
   Genes: lcl_NC_006958_1_prot_WP_011014210_1_1184

Genes: lcl_NC_006958_1_prot_WP_011013584_1_339, lcl_NC_006958_1_prot_WP_003862775_1_2685, lcl_NC_006958_1_prot_WP_011015403_1_2686, lcl_NC_006958_1_prot_WP_011265967_1_2441, lcl_NC_006958_1_prot_WP_003862394_1_821, lcl_NC_006958_1_prot_WP_011014211_1_1185, lcl_NC_006958_1_prot_WP_011015133_1_2331, lcl_NC_006958_1_prot_WP_011014213_1_1187, lcl_NC_006958_1_prot_WP_011014212_1_1186, lcl_NC_006958_1_prot_WP_011015376_1_2659, lcl_NC_006958_1_prot_WP_011014801_1_1881, lcl_NC_006958_1_prot_WP_003857552_1_1919, lcl_NC_006958_1_prot_WP_011014210_1_1184, lcl_NC_006958_1_prot_WP_003862382_1_815, lcl_NC_006958_1_prot_WP_011013793_1_630, lcl_NC_006958_1_prot_WP_011015405_1_2689, lcl_NC_006958_1_prot_WP_003853541_1_2687, lcl_NC_006958_1_prot_WP_003861174_1_2844, lcl_NC_006958_1_prot_WP_011013696_1_484, lcl_NC_006958_1_prot_WP_011013982_1_902, lcl_NC_006958_1_prot_WP_006286028_1_2442, lcl_NC_006958_1_prot_WP_011015127_1_2323

Subsystem: G cgb00920